Primary bile acid biosynthesis in Streptomyces cattleya (strain ATCC 35852 / DSM 46488 / JCM 4925 / NBRC 14057 / NRRL 8057)
Subsystem of Path2Models BMID000000142284, a genome-scale metabolic model of Streptomyces cattleya (strain ATCC 35852 / DSM 46488 / JCM 4925 / NBRC 14057 / NRRL 8057). It holds 2 reactions and 2 genes.
The model assigns no subsystems; reactions are grouped by the KEGG pathway of their KEGG reaction, so a group may be only a fragment of its pathway. Arrows are two-way because the pipeline did not curate directions.

1. 3alpha,7alpha-dihydroxy-5beta-cholestanoyl-CoA 25-epimerase, EC 5.1.99.4
   (25R)-3alpha,7alpha-dihydroxy-5beta-cholestan-26-oyl-CoA(4-) <=> (25S)-3α,7α-dihydroxy-5β-cholestanoyl-CoA  (intracellular)
   Genes: SCATT_50960 or MetaCyc_GJCM_5140_MONOMER

2. 3alpha,7alpha,12alpha-trihydroxy-5beta-cholestan-26-oyl-CoA 25-epimerase, EC 5.1.99.4
   (25R)-3alpha,7alpha,12alpha-trihydroxy-5beta-cholestan-26-oyl-CoA(4-) <=> (25S)-3α,7α,12α-trihydroxy-5β-cholestanoyl-CoA  (intracellular)
   Genes: SCATT_50960 or MetaCyc_GJCM_5140_MONOMER